Lactobacillus vini JP7.8.9 (Tjmoutinho/Lactobacillus): Nicotinate and nicotinamide metabolism
Organism: Liquorilactobacillus vini JP7.8.9
7 reactions and 8 genes.
The model file names no subsystems; reactions are grouped by the subsystem or pathway that their identifiers have in BiGG, VMH, KEGG or MetaCyc, so a group may be only a fragment of its pathway.

- H2O + Nicotinamide => NH3 + Niacin in the cytosol. Nicotinamide amidohydrolase (EC 3.5.1.19, 3.5.1.4), encoded by 1133851_._3_._peg_._1431.
- PPi + Nicotinate ribonucleotide <=> PRPP + Niacin in the cytosol. Nicotinate D-ribonucleotide:diphosphate phosphoribosyltransferase (EC 2.4.2.11), encoded by 1133851_._3_._peg_._595.
- H+ + PRPP + Quinolinate => CO2 + PPi + Nicotinate ribonucleotide in the cytosol. Nicotinate-nucleotide:pyrophosphate phosphoribosyltransferase (carboxylating) (EC 2.4.2.19), encoded by 1133851_._3_._peg_._2370.
- ATP + Nicotinate ribonucleotide <=> PPi + Deamido-NAD in the cytosol. ATP:nicotinamide-nucleotide adenylyltransferase (EC 2.7.7.1, 2.7.7.18), encoded by (1133851_._3_._peg_._1911 or 1133851_._3_._peg_._1912) or (1133851_._3_._peg_._1911 or 1133851_._3_._peg_._1912).
- ATP + N-Ribosylnicotinamide <=> ADP + H+ + Nicotinamide ribonucleotide in the cytosol. ATP:N-ribosylnicotinamide 5'-phosphotransferase (EC 2.7.1.22), encoded by 1133851_._3_._peg_._2048.
- ATP + Nicotinamide ribonucleotide <=> NAD + PPi in the cytosol. ATP:nicotinamide-nucleotide adenylyltransferase (EC 2.7.7.1, 2.7.7.18), encoded by 1133851_._3_._peg_._1911 or 1133851_._3_._peg_._1912.
- ATP + NAD <=> NADP + ADP + H+ in the cytosol. ATP:NAD+ 2'-phosphotransferase (EC 2.7.1.23), encoded by 1133851_._3_._peg_._1294 or 1133851_._3_._peg_._1295.